Glycolysis/gluconeogenesis in Citrobacter koseri ATCC BAA-895
Subsystem of AGORA 1.03 Citrobacter koseri ATCC BAA-895, a genome-scale metabolic model of Citrobacter koseri ATCC BAA-895. It holds 34 reactions and 43 genes.

1. 6-phospho-beta-glucosidase, EC 3.2.1.86
   Water + Salicin 6-phosphate -> 2-(Hydroxymethyl)phenol + D-Glucose 6-phosphate  (cytosol)
   Genes: 6666666.58943.peg.3670 or 6666666.58943.peg.251

2. alpha-D-Glucose 6-phosphate ketol-isomerase, EC 5.1.3.15, 5.3.1.9
   D-Glucose 6-phosphate <-> beta-D-glucose 6-phosphate  (cytosol)
   Genes: 6666666.58943.peg.3365

3. beta-D-Glucose 6-phosphate ketol-isomerase, EC 5.3.1.9
   beta-D-glucose 6-phosphate <-> D-Fructose 6-phosphate  (cytosol)
   Genes: 6666666.58943.peg.3365

4. Phosphofructokinase, EC 2.7.1.11
   ATP + D-Fructose 6-phosphate -> ADP + D-Fructose 1,6-bisphosphate + proton  (cytosol)
   Genes: 6666666.58943.peg.1513 or 6666666.58943.peg.2656

5. Fructose-Bisphosphate Aldolase, EC 4.1.2.13
   D-Fructose 1,6-bisphosphate <-> Dihydroxyacetone phosphate + Glyceraldehyde 3-phosphate  (cytosol)
   Genes: 6666666.58943.peg.3693 or 6666666.58943.peg.605

6. Triose-Phosphate Isomerase, EC 5.3.1.1
   Dihydroxyacetone phosphate <-> Glyceraldehyde 3-phosphate  (cytosol)
   Genes: 6666666.58943.peg.2652

7. Glyceraldehyde-3-Phosphate Dehydrogenase, EC 1.2.1.12, 1.2.1.59
   Glyceraldehyde 3-phosphate + Nicotinamide adenine dinucleotide + hydrogenphosphate <-> 3-Phospho-D-glyceroyl phosphate + proton + Nicotinamide adenine dinucleotide - reduced  (cytosol)
   Genes: 6666666.58943.peg.1255 or 6666666.58943.peg.1557 or 6666666.58943.peg.375

8. Acylphosphatase, EC 3.6.1.7
   3-Phospho-D-glyceroyl phosphate + Water -> 3-Phospho-D-glycerate + proton + hydrogenphosphate  (cytosol)
   Genes: 6666666.58943.peg.1805

9. Phosphoglycerate Kinase, EC 2.7.2.3
   3-Phospho-D-glycerate + ATP <-> 3-Phospho-D-glyceroyl phosphate + ADP  (cytosol)
   Genes: 6666666.58943.peg.3694

10. Phosphoglycerate Mutase, EC 5.4.2.1, 5.4.2.11, 5.4.2.12
   D-Glycerate 2-phosphate <-> 3-Phospho-D-glycerate  (cytosol)
   Genes: 6666666.58943.peg.2050 or 6666666.58943.peg.2932 or 6666666.58943.peg.4363

11. Fructose-Bisphosphatase, EC 3.1.3.11
   D-Fructose 1,6-bisphosphate + Water -> D-Fructose 6-phosphate + hydrogenphosphate  (cytosol)
   Genes: 6666666.58943.peg.2648 or 6666666.58943.peg.3104 or 6666666.58943.peg.3702

12. Glucose-6-Phosphate Isomerase, EC 5.3.1.9
   D-Glucose 6-phosphate <-> D-Fructose 6-phosphate  (cytosol)
   Genes: 6666666.58943.peg.3365

13. Phosphoglucomutase, EC 5.4.2.2, 5.4.2.5, 5.4.2.8
   D-Glucose 1-phosphate <-> D-Glucose 6-phosphate  (cytosol)
   Genes: 6666666.58943.peg.2122

14. Salicin 6 phosphate glucohydrolase
   Water + Salicin 6-phosphate -> 2-(Hydroxymethyl)phenol + beta-D-glucose 6-phosphate  (cytosol)
   Genes: (6666666.58943.peg.3670 or 6666666.58943.peg.251) or 6666666.58943.peg.3513

15. Arbutin 6-phosphate glucohydrolase, EC 3.2.1.86
   Arbutin 6-phosphate + Water -> D-Glucose 6-phosphate + Hydroquinone  (cytosol)
   Genes: 6666666.58943.peg.3670 or 6666666.58943.peg.251

16. Arbutin 6-phosphate glucohydrolase
   Arbutin 6-phosphate + Water -> beta-D-glucose 6-phosphate + Hydroquinone  (cytosol)
   Genes: (6666666.58943.peg.3670 or 6666666.58943.peg.251) or 6666666.58943.peg.3513

17. Acetyl Coenzyme A Synthetase, EC 6.2.1.1
   acetate + ATP + Coenzyme A -> Acetyl-CoA + AMP + Diphosphate  (cytosol)
   Genes: 6666666.58943.peg.3295

18. pyruvate dehydrogenase (dihydrolipoamide) reversible, EC 2.3.1.12, 2.3.1.168
   S-Acetyldihydrolipoamide + Coenzyme A <-> Acetyl-CoA + dihydrolipoamide  (cytosol)
   Genes: 6666666.58943.peg.2813

19. pyruvate dehydrogenase (dihydrolipoamide dehydrogenase)
   dihydrolipoamide + Nicotinamide adenine dinucleotide -> proton + lipoamide + Nicotinamide adenine dinucleotide - reduced  (cytosol)
   Genes: 6666666.58943.peg.1538 or 6666666.58943.peg.3332

20. pyruvate dehydrogenase (lipoamide), EC 1.2.4.1
   proton + lipoamide + pyruvate -> S-Acetyldihydrolipoamide + carbon dioxide  (cytosol)

21. alcohol dehydrogenase (ethanol), EC 1.1.1.1, 1.1.1.71
   ethanol + Nicotinamide adenine dinucleotide <-> acetaldehyde + proton + Nicotinamide adenine dinucleotide - reduced  (cytosol)
   Genes: 6666666.58943.peg.1147 or 6666666.58943.peg.4341 or 6666666.58943.peg.3050 or 6666666.58943.peg.3765 or 6666666.58943.peg.4012

22. Thiamin diphosphate carboxylase
   acetaldehyde + Thiamine diphosphate <-> Hydroxy ethyl Thiamin diphosphate  (cytosol)
   Genes: 6666666.58943.peg.349

23. 6-phospho-beta-glucosidase
   6-Phospho-beta-D-glucosyl-(1,4)-D-glucose + Water -> D-Glucose 6-phosphate + D-glucose  (cytosol)
   Genes: 6666666.58943.peg.3670 or 6666666.58943.peg.251

24. Glucose-1-phosphatase, EC 3.1.3.10
   D-Glucose 1-phosphate + Water <-> D-glucose + hydrogenphosphate  (cytosol)
   Genes: 6666666.58943.peg.1763

25. aldose 1-epimerase (glucose), reversible
   beta D-glucose <-> D-glucose  (cytosol)
   Genes: 6666666.58943.peg.2049

26. Hexokinase (D-Glucose:ATP), EC 2.7.1.1, 2.7.1.2
   ATP + D-glucose -> ADP + D-Glucose 6-phosphate + proton  (cytosol)
   Genes: 6666666.58943.peg.351

27. Enolase, EC 4.2.1.11
   D-Glycerate 2-phosphate <-> Water + Phosphoenolpyruvate  (cytosol)
   Genes: 6666666.58943.peg.1329 or 6666666.58943.peg.3568

28. Pyruvate Kinase, EC 2.7.1.40
   ADP + proton + Phosphoenolpyruvate -> ATP + pyruvate  (cytosol)
   Genes: 6666666.58943.peg.1477 or 6666666.58943.peg.964

29. L-Lactate Dehydrogenase, EC 1.1.1.27
   (S)-lactate + Nicotinamide adenine dinucleotide <-> proton + Nicotinamide adenine dinucleotide - reduced + pyruvate  (cytosol)
   Genes: 6666666.58943.peg.1342 or 6666666.58943.peg.4356

30. phosphoenolpyruvate synthase, EC 2.7.9.2
   ATP + Water + pyruvate -> AMP + 2 proton + Phosphoenolpyruvate + hydrogenphosphate  (cytosol)
   Genes: 6666666.58943.peg.1493

31. fructose-1-phosphate kinase, EC 2.7.1.56
   ATP + D-Fructose 1-phosphate -> ADP + D-Fructose 1,6-bisphosphate + proton  (cytosol)
   Genes: 6666666.58943.peg.539

32. glucose-1-phosphate adenylyltransferase, EC 2.7.7.27
   ATP + D-Glucose 1-phosphate + proton -> ADP alpha-D-glucoside(2-) + Diphosphate  (cytosol)
   Genes: 6666666.58943.peg.4174

33. ATPD-glucose 6-phosphotransferase
   ATP + beta D-glucose -> ADP + beta-D-glucose 6-phosphate + proton  (cytosol)
   Genes: 6666666.58943.peg.351

34. Phosphofructokinase, EC 2.7.1.11, 2.7.1.144, 2.7.1.56
   ATP + D-Tagatose 6-phosphate -> ADP + proton + D-Tagatose 1,6-biphosphate  (cytosol)
   Genes: 6666666.58943.peg.2656 or (6666666.58943.peg.539)